A KEGG organism pathway
Organism: Nicotiana tomentosiformis (Eukaryotes > Plants > Eudicots > Nightshade family)
Projected from a reference pathway through KEGG orthologs, so not all of it need apply to this organism.

[Reaction sequence 1]
1. ADP => dADP. dADP + Thioredoxin disulfide + H2O <=> Thioredoxin + ADP (R02017, EC 1.17.4.1). Catalysed by ribonucleoside-diphosphate reductase subunit M1: 104091603, 104111756; ribonucleoside-diphosphate reductase subunit M2: 104112191.
2. dADP <=> dATP. ATP + dADP <=> ADP + dATP (R01137, EC 2.7.4.6). Catalysed by nucleoside-diphosphate kinase: 104092117, 104094707, 104097525, 104098233, 104101181, 104103456, 104116781.
3. New starting compound: GDP => dGDP. dGDP + Thioredoxin disulfide + H2O <=> GDP + Thioredoxin (R02019, EC 1.17.4.1). Catalysed by ribonucleoside-diphosphate reductase subunit M1: 104091603, 104111756; ribonucleoside-diphosphate reductase subunit M2: 104112191.
4. dGDP <=> dGTP. ATP + dGDP <=> ADP + dGTP (R01857, EC 2.7.4.6). Catalysed by nucleoside-diphosphate kinase: 104092117, 104094707, 104097525, 104098233, 104101181, 104103456, 104116781.
5. New starting compound: CDP => dCDP. dCDP + Thioredoxin disulfide + H2O <=> Thioredoxin + CDP (R02024, EC 1.17.4.1). Catalysed by ribonucleoside-diphosphate reductase subunit M1: 104091603, 104111756; ribonucleoside-diphosphate reductase subunit M2: 104112191.
6. dCDP <=> dCTP. ATP + dCDP <=> ADP + dCTP (R02326, EC 2.7.4.6). Catalysed by nucleoside-diphosphate kinase: 104092117, 104094707, 104097525, 104098233, 104101181, 104103456, 104116781.
7. New starting compound: UDP <=> dUDP. dUDP + Thioredoxin disulfide + H2O <=> Thioredoxin + UDP (R02018, EC 1.17.4.1). Catalysed by ribonucleoside-diphosphate reductase subunit M1: 104091603, 104111756; ribonucleoside-diphosphate reductase subunit M2: 104112191.
8. dUDP <=> dUTP. ATP + dUDP <=> ADP + dUTP (R02331, EC 2.7.4.6). Catalysed by nucleoside-diphosphate kinase: 104092117, 104094707, 104097525, 104098233, 104101181, 104103456, 104116781.

[Reaction sequence 2]
1. UDP <=> dUDP. Reaction R02018 (104091603, 104111756, 104112191), as in step 7 of reaction sequence 1.
2. dUDP <=> dUTP. Reaction R02331 (104092117, 104094707, 104097525, 104098233, 104101181, 104103456, 104116781), as in step 8 of reaction sequence 1.
3. dUTP => dUMP. dUTP + H2O <=> dUMP + Diphosphate (R02100, EC 3.6.1.23). Catalysed by dUTP diphosphatase: 104093706, 104098261.
4. dUMP => dTMP. dUMP + 5,10-Methylenetetrahydrofolate <=> Dihydrofolate + dTMP (R02101, EC 2.1.1.45). Catalysed by dihydrofolate reductase / thymidylate synthase: 104105538.
5. dTMP => dTDP. ATP + dTMP <=> ADP + dTDP (R02094, EC 2.7.4.9). Catalysed by dTMP kinase: 104090547, 104096449.
6. dTDP <=> dTTP. ATP + dTDP <=> ADP + dTTP (R02093, EC 2.7.4.6). Catalysed by nucleoside-diphosphate kinase: 104092117, 104094707, 104097525, 104098233, 104101181, 104103456, 104116781.

[Reaction sequence 3]
1. IMP => Xanthosine 5'-phosphate. IMP + NAD+ + H2O <=> Xanthosine 5'-phosphate + NADH + H+ (R01130, EC 1.1.1.205). Catalysed by IMP dehydrogenase: 104110489.
2. Xanthosine 5'-phosphate => GMP. ATP + Xanthosine 5'-phosphate + Ammonia <=> AMP + Diphosphate + GMP (R01230, EC 6.3.5.2). Catalysed by GMP synthase (glutamine-hydrolysing): 104095614. Alternatively: ATP + Xanthosine 5'-phosphate + L-Glutamine + H2O <=> AMP + Diphosphate + GMP + L-Glutamate (R01231, EC 6.3.5.2). Catalysed by GMP synthase (glutamine-hydrolysing): 104095614.
3. GMP <=> GDP. ATP + GMP <=> ADP + GDP (R00332, EC 2.7.4.8). Catalysed by guanylate kinase: 104108757, 104114840.
4. GDP <=> GTP. ATP + GDP <=> ADP + GTP (R00330, EC 2.7.4.6). Catalysed by nucleoside-diphosphate kinase: 104092117, 104094707, 104097525, 104098233, 104101181, 104103456, 104116781.

[Reaction sequence 4]
1. UMP <=> UDP. ATP + UMP <=> ADP + UDP (R00158, EC 2.7.4.14, 2.7.4.22). Catalysed by uridylate kinase: 104117286; UMP-CMP kinase: 104088482, 104099261, 104116150.
2. UDP <=> UTP. ATP + UDP <=> ADP + UTP (R00156, EC 2.7.4.6). Catalysed by nucleoside-diphosphate kinase: 104092117, 104094707, 104097525, 104098233, 104101181, 104103456, 104116781.
3. UTP => CTP. ATP + UTP + Ammonia <=> ADP + Orthophosphate + CTP (R00571, EC 6.3.4.2). Catalysed by CTP synthase: 104087542, 104089520, 104099267, 104115211. Alternatively: ATP + UTP + L-Glutamine + H2O <=> ADP + Orthophosphate + CTP + L-Glutamate (R00573, EC 6.3.4.2). Catalysed by CTP synthase: 104087542, 104089520, 104099267, 104115211.
4. CTP <=> CDP. ATP + CDP <=> ADP + CTP (R00570, EC 2.7.4.6). Catalysed by nucleoside-diphosphate kinase: 104092117, 104094707, 104097525, 104098233, 104101181, 104103456, 104116781.

[Reaction sequence 5]
1. IMP => N6-(1,2-Dicarboxyethyl)-AMP. GTP + IMP + L-Aspartate <=> GDP + Orthophosphate + N6-(1,2-Dicarboxyethyl)-AMP (R01135, EC 6.3.4.4). Catalysed by adenylosuccinate synthase: 104090268, 104106586.
2. N6-(1,2-Dicarboxyethyl)-AMP => AMP. N6-(1,2-Dicarboxyethyl)-AMP <=> Fumarate + AMP (R01083, EC 4.3.2.2). Catalysed by adenylosuccinate lyase: 104086292.
3. AMP <=> ADP. ATP + AMP <=> 2 ADP (R00127, EC 2.7.4.3). Catalysed by adenylate kinase: 104093343, 104098142, 104098574, 104099059, 104099169, 104099519, 104100615, 104104538, 104115413; adenylate kinase: 104089955, 104103531.
4. ADP <=> ATP. ATP + NDP <=> ADP + Nucleoside triphosphate (R00331, EC 2.7.4.6). Catalysed by nucleoside-diphosphate kinase: 104092117, 104094707, 104097525, 104098233, 104101181, 104103456, 104116781.

[Reaction sequence 6 (genes listed for only part of it)]
1. AMP => IMP. AMP + H2O <=> IMP + Ammonia (R00181, EC 3.5.4.6). Catalysed by AMP deaminase: 104087739, 104108848.
2. IMP => Inosine. IMP + H2O <=> Inosine + Orthophosphate (R01126, EC 3.1.3.5). Catalysed by 5'/3'-nucleotidase: 104086340, 104108863, 104109850, 104111622.
3. From the substrate of step 1: AMP => Adenosine. AMP + H2O <=> Adenosine + Orthophosphate (R00183, EC 3.1.3.5). Catalysed by 5'/3'-nucleotidase: 104086340, 104108863, 104109850, 104111622.
4. Adenosine => Inosine. Reaction R01560. No gene is listed for this step.
5. Inosine <=> Hypoxanthine. Reaction R01863. No gene is listed for this step.
6. Hypoxanthine => Xanthine. Hypoxanthine + NAD+ + H2O <=> Xanthine + NADH + H+ (R01768, EC 1.17.1.4). Catalysed by xanthine dehydrogenase/oxidase: 104111014. Alternatively: Hypoxanthine + Oxygen + H2O <=> Xanthine + Hydrogen peroxide (R01769, EC 1.17.3.2). Catalysed by xanthine dehydrogenase/oxidase: 104111014.
7. Xanthine => Urate. Xanthine + NAD+ + H2O <=> Urate + NADH + H+ (R02103, EC 1.17.1.4). Catalysed by xanthine dehydrogenase/oxidase: 104111014. Alternatively: Xanthine + H2O + Oxygen <=> Urate + Hydrogen peroxide (R02107, EC 1.17.3.2). Catalysed by xanthine dehydrogenase/oxidase: 104111014.

[Further reactions]
  GMP => Guanosine. GMP + H2O <=> Guanosine + Orthophosphate (R01227, EC 3.1.3.5). Catalysed by 5'/3'-nucleotidase: 104086340, 104108863, 104109850, 104111622.
  ADP => AMP. ADP + H2O <=> AMP + Orthophosphate (R00122, EC 3.6.1.5). Catalysed by apyrase: 104109227; apyrase: 104108290, 104110726, 104114034, 104116308.
  Adenine <=> AMP. AMP + Diphosphate <=> Adenine + 5-Phospho-alpha-D-ribose 1-diphosphate (R00190, EC 2.4.2.7). Catalysed by adenine phosphoribosyltransferase: 104104595, 104105061, 104119727.
  Hypoxanthine => IMP. IMP + Diphosphate <=> Hypoxanthine + 5-Phospho-alpha-D-ribose 1-diphosphate (R01132, EC 2.4.2.8). Catalysed by hypoxanthine phosphoribosyltransferase: 104118295.
  GDP => GMP. GDP + H2O <=> GMP + Orthophosphate (R00328, EC 3.6.1.5). Catalysed by apyrase: 104109227; apyrase: 104108290, 104110726, 104114034, 104116308.
  dGMP => Deoxyguanosine. dGMP + H2O <=> Deoxyguanosine + Orthophosphate (R01968, EC 3.1.3.5, 3.1.3.89). Catalysed by 5'/3'-nucleotidase: 104086340, 104108863, 104109850, 104111622; 5'-deoxynucleotidase: 104103450, 104116891.
  Guanine => GMP. GMP + Diphosphate <=> Guanine + 5-Phospho-alpha-D-ribose 1-diphosphate (R01229, EC 2.4.2.8). Catalysed by hypoxanthine phosphoribosyltransferase: 104118295.
  dGMP <=> dGDP. ATP + dGMP <=> ADP + dGDP (R02090, EC 2.7.4.8). Catalysed by guanylate kinase: 104108757, 104114840.
  CDP => CMP. CDP + H2O <=> CMP + Orthophosphate (R00514, EC 3.6.1.5). Catalysed by apyrase: 104109227; apyrase: 104108290, 104110726, 104114034, 104116308.
  Uracil => UMP. UMP + Diphosphate <=> Uracil + 5-Phospho-alpha-D-ribose 1-diphosphate (R00966, EC 2.4.2.9). Catalysed by uracil phosphoribosyltransferase: 104103315, 104112310.
  UMP => Uridine. UMP + H2O <=> Uridine + Orthophosphate (R00963, EC 3.1.3.5). Catalysed by 5'/3'-nucleotidase: 104086340, 104108863, 104109850, 104111622.
  Uridine => UMP. ATP + Uridine <=> ADP + UMP (R00964, EC 2.7.1.48). Catalysed by uridine kinase: 104089162, 104102004, 104105802, 104105967, 104111966, 104112682, 104119522.
  Uridine => UMP. GTP + Uridine <=> GDP + UMP (R00968, EC 2.7.1.48). Catalysed by uridine kinase: 104089162, 104102004, 104105802, 104105967, 104111966, 104112682, 104119522.
  Uridine => Uracil. Uridine + H2O <=> Uracil + D-Ribose (R01080, EC 3.2.2.3). Catalysed by uridine nucleosidase: 104104013, 104111135, 104113098.
  CMP => Cytidine. CMP + H2O <=> Cytidine + Orthophosphate (R00511, EC 3.1.3.5, 3.1.3.91). Catalysed by 5'/3'-nucleotidase: 104086340, 104108863, 104109850, 104111622; 7-methylguanosine nucleotidase: 104090443.
  Cytidine => CMP. ATP + Cytidine <=> ADP + CMP (R00513, EC 2.7.1.48). Catalysed by uridine kinase: 104089162, 104102004, 104105802, 104105967, 104111966, 104112682, 104119522.
  CMP <=> CDP. ATP + CMP <=> ADP + CDP (R00512, EC 2.7.4.14). Catalysed by UMP-CMP kinase: 104088482, 104099261, 104116150.
  Cytidine => CMP. GTP + Cytidine <=> GDP + CMP (R00517, EC 2.7.1.48). Catalysed by uridine kinase: 104089162, 104102004, 104105802, 104105967, 104111966, 104112682, 104119522.
  Cytidine => Uridine. Cytidine + H2O <=> Uridine + Ammonia (R01878, EC 3.5.4.5). Catalysed by cytidine deaminase: 104098675.
  dCTP => dCMP. dCTP + H2O <=> dCMP + Diphosphate (R01668, EC 3.6.1.12). Catalysed by dCTP diphosphatase: 104087000, 104097054, 104102260, 104102261, 104113637.
  dCMP => dUMP. dCMP + H2O <=> dUMP + Ammonia (R01663, EC 3.5.4.12). Catalysed by dCMP deaminase: 104109396.
  dUMP => dUDP. ATP + dUMP <=> ADP + dUDP (R02098, EC 2.7.4.9). Catalysed by dTMP kinase: 104090547, 104096449.
  dUMP => Deoxyuridine. dUMP + H2O <=> Deoxyuridine + Orthophosphate (R02102, EC 3.1.3.5, 3.1.3.89). Catalysed by 5'/3'-nucleotidase: 104086340, 104108863, 104109850, 104111622; 5'-deoxynucleotidase: 104103450, 104116891.
  Deoxyuridine => dUMP. ATP + Deoxyuridine <=> ADP + dUMP (R02099, EC 2.7.1.21). Catalysed by thymidine kinase: 104085545, 104101172.
  dCMP => Deoxycytidine. dCMP + H2O <=> Deoxycytidine + Orthophosphate (R01664, EC 3.1.3.5, 3.1.3.89). Catalysed by 5'/3'-nucleotidase: 104086340, 104108863, 104109850, 104111622; 5'-deoxynucleotidase: 104103450, 104116891.
  dCMP <=> dCDP. ATP + dCMP <=> ADP + dCDP (R01665, EC 2.7.4.14). Catalysed by UMP-CMP kinase: 104088482, 104099261, 104116150.
  Deoxycytidine => Deoxyuridine. Deoxycytidine + H2O <=> Deoxyuridine + Ammonia (R02485, EC 3.5.4.5). Catalysed by cytidine deaminase: 104098675.
  dTMP => Thymidine. dTMP + H2O <=> Thymidine + Orthophosphate (R01569, EC 3.1.3.5, 3.1.3.89). Catalysed by 5'/3'-nucleotidase: 104086340, 104108863, 104109850, 104111622; 5'-deoxynucleotidase: 104103450, 104116891.
  Thymidine => dTMP. ATP + Thymidine <=> ADP + dTMP (R01567, EC 2.7.1.21). Catalysed by thymidine kinase: 104085545, 104101172.
  dTDP => dTMP. dTDP + H2O <=> dTMP + Orthophosphate (R02092, EC 3.6.1.5). Catalysed by apyrase: 104109227; apyrase: 104108290, 104110726, 104114034, 104116308.
  dTTP => dTDP. dTTP + H2O <=> dTDP + Orthophosphate (R02095, EC 3.6.1.5). Catalysed by apyrase: 104109227; apyrase: 104108290, 104110726, 104114034, 104116308.
  dTTP => dTMP. dTTP + H2O <=> dTMP + Diphosphate (R11323, EC 3.6.1.9). Catalysed by ectonucleotide pyrophosphatase/phosphodiesterase family member 1/3: 104094337.
  Adenosine <=> AMP. ATP + Adenosine <=> ADP + AMP (R00185, EC 2.7.1.20). Catalysed by adenosine kinase: 104106541, 104116281.
  Xanthine => Xanthosine 5'-phosphate. Xanthosine 5'-phosphate + Diphosphate <=> Xanthine + 5-Phospho-alpha-D-ribose 1-diphosphate (R02142, EC 2.4.2.8). Catalysed by hypoxanthine phosphoribosyltransferase: 104118295.
  Xanthosine 5'-phosphate => Xanthosine. Xanthosine 5'-phosphate + H2O <=> Xanthosine + Orthophosphate (R02719, EC 3.1.3.5). Catalysed by 5'/3'-nucleotidase: 104086340, 104108863, 104109850, 104111622.
  ATP => ADP. ATP + H2O <=> ADP + Orthophosphate (R00086, EC 3.6.1.15, 3.6.1.5). Catalysed by apyrase: 104109227; nucleoside-triphosphatase: 104093765; apyrase: 104108290, 104110726, 104114034, 104116308.
  ATP => AMP. ATP + H2O <=> AMP + Diphosphate (R00087, EC 3.6.1.9). Catalysed by ectonucleotide pyrophosphatase/phosphodiesterase family member 1/3: 104094337.
  GTP => GDP. GTP + H2O <=> GDP + Orthophosphate (R00335, EC 3.6.1.5). Catalysed by apyrase: 104109227; apyrase: 104108290, 104110726, 104114034, 104116308.
  GTP => GMP. GTP + H2O <=> GMP + Diphosphate (R00426, EC 3.6.1.9). Catalysed by ectonucleotide pyrophosphatase/phosphodiesterase family member 1/3: 104094337.
  UTP => UDP. UTP + H2O <=> UDP + Orthophosphate (R00159, EC 3.6.1.5). Catalysed by apyrase: 104109227; apyrase: 104108290, 104110726, 104114034, 104116308.
  UTP => UMP. UTP + H2O <=> UMP + Diphosphate (R00662, EC 3.6.1.9). Catalysed by ectonucleotide pyrophosphatase/phosphodiesterase family member 1/3: 104094337.
  CTP => CMP. CTP + H2O <=> CMP + Diphosphate (R00515, EC 3.6.1.9). Catalysed by ectonucleotide pyrophosphatase/phosphodiesterase family member 1/3: 104094337.
  CTP => CDP. CTP + H2O <=> CDP + Orthophosphate (R00569, EC 3.6.1.5). Catalysed by apyrase: 104109227; apyrase: 104108290, 104110726, 104114034, 104116308.
  XTP => Xanthosine 5'-phosphate. XTP + H2O <=> Xanthosine 5'-phosphate + Diphosphate (R02720, EC 3.6.1.66). Catalysed by XTP/dITP diphosphohydrolase: 104090204.
  dIDP <=> dITP. ATP + dIDP <=> ADP + dITP (R03530, EC 2.7.4.6). Catalysed by nucleoside-diphosphate kinase: 104092117, 104094707, 104097525, 104098233, 104101181, 104103456, 104116781.
  dITP => 2'-Deoxyinosine 5'-phosphate. dITP + H2O <=> 2'-Deoxyinosine 5'-phosphate + Diphosphate (R03531, EC 3.6.1.66). Catalysed by XTP/dITP diphosphohydrolase: 104090204.
  2'-Deoxyinosine 5'-phosphate => Deoxyinosine. 2'-Deoxyinosine 5'-phosphate + H2O <=> Deoxyinosine + Orthophosphate (R12958, EC 3.1.3.5, 3.1.3.89). Catalysed by 5'/3'-nucleotidase: 104086340, 104108863, 104109850, 104111622; 5'-deoxynucleotidase: 104103450, 104116891.
  ITP => IDP. ITP + H2O <=> IDP + Orthophosphate (R00719, EC 3.6.1.5). Catalysed by apyrase: 104109227; apyrase: 104108290, 104110726, 104114034, 104116308.
  IDP <=> ITP. ATP + IDP <=> ADP + ITP (R00722, EC 2.7.4.6). Catalysed by nucleoside-diphosphate kinase: 104092117, 104094707, 104097525, 104098233, 104101181, 104103456, 104116781.
  IDP => IMP. IDP + H2O <=> IMP + Orthophosphate (R00961, EC 3.6.1.5). Catalysed by apyrase: 104109227; apyrase: 104108290, 104110726, 104114034, 104116308.
  dAMP <=> dADP. ATP + dAMP <=> ADP + dADP (R01547, EC 2.7.4.3). Catalysed by adenylate kinase: 104093343, 104098142, 104098574, 104099059, 104099169, 104099519, 104100615, 104104538, 104115413; adenylate kinase: 104089955, 104103531.
  dAMP => Deoxyadenosine. dAMP + H2O <=> Deoxyadenosine + Orthophosphate (R02088, EC 3.1.3.5, 3.1.3.89). Catalysed by 5'/3'-nucleotidase: 104086340, 104108863, 104109850, 104111622; 5'-deoxynucleotidase: 104103450, 104116891.

The pathway described above: Nucleotide metabolism - Nicotiana tomentosiformis
KEGG pathway nto01232
Class: Pathway map

[Modules complete in this genome]
  Adenine ribonucleotide biosynthesis, IMP => ADP,ATP (M00049)
  Guanine ribonucleotide biosynthesis, IMP => GDP,GTP (M00050)
  Pyrimidine ribonucleotide biosynthesis, UMP => UDP/UTP,CDP/CTP (M00052)
  Deoxyribonucleotide biosynthesis, ADP/GDP/CDP/UDP => dATP/dGTP/dCTP/dUTP (M00053)
  Pyrimidine deoxyribonucleotide biosynthesis, UDP => dTTP (M00938)
